AGORA 1.03 Methylobacterium populi BJ001: Cholesterol metabolism
Organism: Methylobacterium populi BJ001
5 reactions and 9 genes.

1. Dimethylallyltranstransferase, EC 2.5.1.1
   Dimethylallyl diphosphate + Isopentenyl diphosphate -> Geranyl diphosphate + Diphosphate  (cytosol)
   Genes: (g.1485.peg.2679 or g.1485.peg.1812) and (g.1485.peg.2679 or g.1485.peg.1812) and (g.1485.peg.2679 or g.1485.peg.1812) and unknown gene

2. Geranyltranstransferase, EC 2.5.1.10
   Geranyl diphosphate + Isopentenyl diphosphate -> Farnesyl diphosphate + Diphosphate  (cytosol)
   Genes: (unknown gene and (g.1485.peg.2679 or g.1485.peg.1812) and (g.1485.peg.1812 or g.1485.peg.2679) and (g.1485.peg.1812 or g.1485.peg.2679)) or (g.1485.peg.1812 or g.1485.peg.2679)

3. Farnesyltranstransferase, EC 2.5.1.29
   Farnesyl diphosphate + Isopentenyl diphosphate -> 2-trans,6-trans,10-trans-geranylgeranyl diphosphate(3-) + Diphosphate  (cytosol)
   Genes: (g.1485.peg.1812 or g.1485.peg.2679) or (g.1485.peg.2700 or g.1485.peg.4716 or g.1485.peg.496 or g.1485.peg.85)

4. Farnesyltranstransferase (Trans, Trans, Cis-Geranylgeranyl Diphosphate-Generating), EC 2.5.1.-
   Farnesyl diphosphate + Isopentenyl diphosphate -> Diphosphate + trans,trans,cis-Geranylgeranyl diphosphate  (cytosol)
   Genes: g.1485.peg.1222 or g.1485.peg.3381

5. (S)-2,3-epoxysqualene synthase
   lanosterol -> (S)-2,3-epoxysqualene  (cytosol)
   Genes: g.1485.peg.2720